212042.8 (emmamglass/PATHGENN): Benzoate degradation
Organism: Anaplasma phagocytophilum str. HZ
3 reactions and 4 genes.
The model file names no subsystems; reactions are grouped by the subsystem or pathway that their identifiers have in BiGG, VMH, KEGG or MetaCyc, so a group may be only a fragment of its pathway.
Gene identifiers with a prefix, such as amw:U370_02815, appear to be sequence matches in KEGG and can belong to other species.

1. 3-hydroxypimeloyl-CoA:NAD+ oxidoreductase (rxn03617_c), EC 1.1.1.259
   3-Hydroxypimelyl-CoA + NAD <-> 3-Ketopimelyl-CoA + NADH + H+  (cytosol)
   Genes: amw:U370_02815

2. 2-Hydroxymuconate-Semialdehyde Formylhydrolase (rxn01896_c), EC 3.7.1.9
   2-Hydroxymuconic semialdehyde + H2O -> Formate + H+ + Oxopent-4-enoate  (cytosol)
   Genes: nae:BHE16_09080 or psyy:DLE54_00385

3. Protocatechuate:oxygen 3,4-oxidoreductase (decyclizing) (rxn01192_c), EC 1.13.11.3
   Protocatechuate + O2 -> 3-Carboxy-cis,cis-muconate + 2 H+  (cytosol)
   Genes: apy:YYU_01125

Genes: amw:U370_02815, nae:BHE16_09080, psyy:DLE54_00385, apy:YYU_01125